Gut microbiome atlas model msp_0789: Reactions with no subsystem (part 3 of 3)
Organism: Prevotella sp. CAG:1185 (metagenomic species pangenome msp_0789)
525 reactions.

- H2O + GD1a -> Neu5Ac + GM1 in the cytosol. rxn06760 (EC 3.2.1.18), no gene assigned.
- H2O + GM1 -> Galactose + GM2 in the cytosol. D-Galactosyl-N-acetyl-D-galactosaminyl-(N-acetylneuraminyl)-D- (EC 3.2.1.23), no gene assigned.
- H2O + GM2 -> Neu5Ac + GA2 in the cytosol. rxn06752 (EC 3.2.1.18), no gene assigned.
- S-Adenosyl-L-methionine + Dihydroflavodoxin + [Formate C-acetyltransferase]-glycine <-> L-Methionine + 5'-Deoxyadenosine + Flavodoxin semiquinone + [Formate C-acetyltransferase]-glycin-2-yl radical in the cytosol. Formate acetyltransferase-glycine (EC 1.97.1.4), no gene assigned.
- H2O + L-Methionine + trdox <-> trdrd + L-Methionine (S)-S-oxide in the cytosol. L-methionine:thioredoxin-disulfide S-oxidoreductase (EC 1.8.4.11, 1.8.4.13), no gene assigned.
- H2S2O3 + O-Acetyl-L-serine + trdrd -> Acetate + Sulfite + L-Cysteine + trdox in the cytosol. cysteine synthase (Thiosulfate) (EC 4.2.99.8, 2.5.1.47, 2.5.1.49), no gene assigned.
- H2O + trdox + Peptide-L-methionine <-> trdrd + Peptide-L-methionine (S)-S-oxide in the cytosol. peptide-L-methionine:thioredoxin-disulfide S-oxidoreductase (EC 1.8.4.11), no gene assigned.
- trdrd + Ribonucleoside diphosphate -> H2O + 2'-Deoxyribonucleoside diphosphate + trdox in the cytosol. 2'-Deoxyribonucleoside diphosphate:oxidized-thioredoxin (EC 1.17.4.1), no gene assigned.
- Ribonucleoside triphosphate + trdrd -> H2O + 2'-Deoxyribonucleoside triphosphate + trdox in the cytosol. 2'-Deoxyribonucleoside triphosphate:oxydized-thioredoxin (EC 1.17.4.2), no gene assigned.
- H2O + Cyanoglycoside -> D-Glucose + Cyanohydrin in the cytosol. Cyanoglycoside glucohydrolase (EC 3.2.1.21), no gene assigned.
- cis-3-Chloro-2-propene-1-ol -> 2 H+ + cis-3-Chloroallyl aldehyde in the cytosol. rxn06889 (EC 1.1.1.1), no gene assigned.
- 2 H+ + O2- + Reduced rubredoxin <-> H2O2 + Oxidized rubredoxin in the cytosol. rubredoxin:superoxide oxidoreductase (EC 1.15.1.2), no gene assigned.
- H2O + Amide -> NH3 + Carboxylic acid in the cytosol. rxn07056 (EC 3.5.1.1, 3.5.1.2, 3.5.1.3, 3.5.1.4, 3.5.1.5, 3.5.1.6, 3.5.1.12, 3.5.1.19, 3.5.1.20, 3.5.1.29, 3.5.1.30, 3.5.1.35, 3.5.1.38, 3.5.1.42, 3.5.1.43, 3.5.1.44), no gene assigned.
- NH3 + Amide -> H2O + H+ + Amidines in the cytosol. rxn07059 (EC 3.5.3.5, 3.5.3.6, 3.5.3.9, 3.5.3.12, 3.5.3.13), no gene assigned.
- UDPglucuronate + N-Acetyl-beta-D-galactosaminyl-(1->4)-beta-D- glucuronosylproteoglycan <-> UDP + beta-D-Glucuronosyl-(1->3)-N-acetyl-beta-D-galactosaminyl-(1->4)- beta-D-glucuronosylproteoglycan in the cytosol. alpha-D-glucuronate:N-acetyl-beta-D-galactosaminyl-(1->4)-beta-D- (EC 2.4.1.226), no gene assigned.
- NADH + H+ + Chinone -> NAD + Quinol in the cytosol. NADH:quinone oxidoreductase (EC 1.6.5.2), no gene assigned.
- 2 S-Adenosyl-L-methionine + 2 H2S + Protein N6-(octanoyl)lysine -> 2 L-Methionine + 2 5'-Deoxyadenosine + Protein N6-(lipoyl)lysine in the cytosol. protein N6-(octanoyl)lysine:sulfur sulfurtransferase (EC 2.8.1.8), no gene assigned.
- 2 GTP <-> 2 PPi + cdiGMP in the cytosol. rxn07846 (EC 4.6.1.-), no gene assigned.
- NADPH + H+ + 3-oxo-cis-dodec-5-enoyl-[acyl-carrier protein] -> NADP + (R)-3-hydroxy-cis-dodec-5-enoyl-[acyl-carrier protein] in the cytosol. 3-oxoacyl-[acyl-carrier-protein] reductase (n-C12:1) (EC 1.1.1.100), no gene assigned.
- NADPH + H+ + 3-oxo-cis-myristol-7-eoyl-[acyl-carrier protein] -> NADP + (R)-3-hydroxy-cis-myristol-7-eoyl-[acyl-carrier protein] in the cytosol. 3-oxoacyl-[acyl-carrier-protein] reductase (n-C14:1) (EC 1.1.1.100), no gene assigned.
- NADPH + H+ + 3-oxo-cis-palm-9-eoyl-[acyl-carrier protein] -> NADP + (R)-3-hydroxy-cis-palm-9-eoyl-[acyl-carrier protein] in the cytosol. 3-oxoacyl-[acyl-carrier-protein] reductase (n-C16:1) (EC 1.1.1.100), no gene assigned.
- NADPH + H+ + 3-Oxooctadecanoyl-[acyl-carrier protein] -> NADP + R-3-Hydroxyoctadecanoyl-acyl-carrierprotein- in the cytosol. 3-oxoacyl-[acyl-carrier-protein] reductase (n-C18:0) (EC 1.1.1.100), no gene assigned.
- NADPH + H+ + 3-oxo-cis-vacc-11-enoyl-[acyl-carrier protein] -> NADP + (R)-3-hydroxy-cis-vacc-11-enoyl-[acyl-carrier protein] in the cytosol. 3-oxoacyl-[acyl-carrier-protein] reductase (n-C18:1) (EC 1.1.1.100), no gene assigned.
- NADPH + H+ + Acetoacetyl-ACP -> NADP + (R)-3-Hydroxyacyl-[acyl-carrier protein] in the cytosol. 3-oxoacyl-[acyl-carrier-protein] reductase (n-C4:0) (EC 1.1.1.100), no gene assigned.
- H2O + Arbutin-6P -> D-glucose-6-phosphate + Quinol in the cytosol. Arbutin 6-phosphate glucohydrolase (EC 3.2.1.86), no gene assigned.
- NADH + H+ + trans-3-cis-5-dodecenoyl-[acyl-carrier protein] -> NAD + cis-dodec-5-enoyl-[acyl-carrier protein] in the cytosol. enoyl-[acyl-carrier-protein] reductase (NADH) (n-C12:1) (EC 1.3.1.9), no gene assigned.
- NADPH + H+ + trans-3-cis-5-dodecenoyl-[acyl-carrier protein] -> NADP + cis-dodec-5-enoyl-[acyl-carrier protein] in the cytosol. enoyl-[acyl-carrier-protein] reductase (NADPH) (n-C12:1) (EC 1.3.1.10), no gene assigned.
- NADH + H+ + trans-3-cis-7-myristoleoyl-[acyl-carrier protein] -> NAD + Tetradecenoyl-ACP in the cytosol. enoyl-[acyl-carrier-protein] reductase (NADH) (n-C14:1) (EC 1.3.1.9), no gene assigned.
- H2O + Tetradecenoyl-ACP -> H+ + ACP + tetradecenoate in the cytosol. fatty-acyl-ACP hydrolase (EC 3.1.2.14), no gene assigned.
- NADPH + H+ + trans-3-cis-7-myristoleoyl-[acyl-carrier protein] -> NADP + Tetradecenoyl-ACP in the cytosol. enoyl-[acyl-carrier-protein] reductase (NADPH) (n-C14:1) (EC 1.3.1.10), no gene assigned.
- NADH + H+ + trans-3-cis-9-palmitoleoyl-[acyl-carrier protein] -> NAD + Hexadecenoyl-ACP in the cytosol. enoyl-[acyl-carrier-protein] reductase (NADH) (n-C16:1) (EC 1.3.1.9), no gene assigned.
- H2O + Hexadecenoyl-ACP -> H+ + ACP + hexadecenoate in the cytosol. fatty-acyl-ACP hydrolase (EC 3.1.2.14), no gene assigned.
- NADPH + H+ + trans-3-cis-9-palmitoleoyl-[acyl-carrier protein] -> NADP + Hexadecenoyl-ACP in the cytosol. enoyl-[acyl-carrier-protein] reductase (NADPH) (n-C16:1) (EC 1.3.1.10), no gene assigned.
- NADH + H+ + trans-octadec-2-enoyl-[acyl-carrier protein] -> NAD + Octadecanoyl-ACP in the cytosol. enoyl-[acyl-carrier-protein] reductase (NADH) (n-C18:0) (EC 1.3.1.9), no gene assigned.
- NADPH + H+ + trans-octadec-2-enoyl-[acyl-carrier protein] -> NADP + Octadecanoyl-ACP in the cytosol. enoyl-[acyl-carrier-protein] reductase (NADPH) (n-C18:0) (EC 1.3.1.10), no gene assigned.
- NADH + H+ + trans-3-cis-11-vacceoyl-[acyl-carrier protein] -> NAD + Octadecenoyl-ACP in the cytosol. enoyl-[acyl-carrier-protein] reductase (NADH) (n-C18:1) (EC 1.3.1.9), no gene assigned.
- H2O + Octadecenoyl-ACP -> H+ + ACP + octadecenoate in the cytosol. fatty-acyl-ACP hydrolase (EC 3.1.2.14), no gene assigned.
- NADPH + H+ + trans-3-cis-11-vacceoyl-[acyl-carrier protein] -> NADP + Octadecenoyl-ACP in the cytosol. enoyl-[acyl-carrier-protein] reductase (NADPH) (n-C18:1) (EC 1.3.1.10), no gene assigned.
- H2O + (2E)-Octadecenoyl-CoA -> (S)-3-Hydroxyoctadecanoyl-CoA in the cytosol. 3-hydroxyacyl-CoA dehydratase (3-hydroxyoctadecanoyl-CoA) (EC 4.2.1.17), no gene assigned.
- ATP + CoA + H+ + Decanoate -> PPi + AMP + Decanoyl-CoA in the cytosol. fatty-acid-CoA ligase (decanoate transport via vectoral Co-A coupling) (EC 6.2.1.3), no gene assigned.
- ATP + CoA + H+ + Hexanoate -> PPi + AMP + Hexanoyl-CoA in the cytosol. fatty-acid-CoA ligase (hexanoate transport via vectoral Co-A coupling) (EC 6.2.1.3), no gene assigned.
- ATP + CoA + H+ + octanoate -> PPi + AMP + Octanoyl-CoA in the cytosol. fatty-acid-CoA ligase (octanoate transport via vectoral Co-A coupling) (EC 6.2.1.3), no gene assigned.
- H2O + Glycerophosphoserine -> L-Serine + Glycerol-3-phosphate in the cytosol. Glycerophosphodiester phosphodiesterase (Glycerophosphoserine) (EC 3.1.4.46), no gene assigned.
- H2O + 1-Acyl-sn-glycero-3-phosphoethanolamine dodecanoyl -> H+ + Glycerophosphoethanolamine + ddca in the cytosol. Lysophospholipase L1 (2-acylglycerophosphoethanolamine, n-C12:0) (periplasm) (EC 3.1.1.5), no gene assigned.
- H2O + 1-Acyl-sn-glycero-3-phosphoethanolamine tetradecanoyl -> H+ + Glycerophosphoethanolamine + Myristic acid in the cytosol. Lysophospholipase L1 (2-acylglycerophosphoethanolamine, n-C14:0) (periplasm) (EC 3.1.1.5), no gene assigned.
- H2O + 1-Acyl-sn-glycero-3-phosphoethanolamine tetradec-7-enoyl -> H+ + Glycerophosphoethanolamine + tetradecenoate in the cytosol. Lysophospholipase L1 (2-acylglycerophosphoethanolamine, n-C14:1) (periplasm) (EC 3.1.1.5), no gene assigned.
- H2O + 1-Acyl-sn-glycero-3-phosphoethanolamine hexadecanoyl -> H+ + Palmitate + Glycerophosphoethanolamine in the cytosol. Lysophospholipase L1 (2-acylglycerophosphoethanolamine, n-C16:0) (periplasm) (EC 3.1.1.5), no gene assigned.
- H2O + 1-Acyl-sn-glycero-3-phosphoethanolamine hexadec-9-enoyl -> H+ + Glycerophosphoethanolamine + hexadecenoate in the cytosol. Lysophospholipase L1 (2-acylglycerophosphoethanolamine, n-C16:1) (periplasm) (EC 3.1.1.5), no gene assigned.
- H2O + H+ + L-2-Lysophosphatidylethanolamine -> Glycerophosphoethanolamine + ocdca in the cytosol. Lysophospholipase L1 (2-acylglycerophosphoethanolamine, n-C18:0) (periplasm) (EC 3.1.1.5), no gene assigned.
- H2O + L-2-Lysophosphatidylethanolamine -> H+ + Glycerophosphoethanolamine + octadecenoate in the cytosol. Lysophospholipase L1 (2-acylglycerophosphoethanolamine, n-C18:1) (periplasm) (EC 3.1.1.5), no gene assigned.
- H2O + 1-Acyl-sn-glycero-3-phosphoglycerol dodecanoyl -> H+ + ddca + Glycerophosphoglycerol in the cytosol. Lysophospholipase L1 (2-acylglycerophosphoglycerol, n-C12:0) (periplasm) (EC 3.1.1.5), no gene assigned.
- H2O + Glycerophosphoglycerol -> Glycerol-3-phosphate + Glycerol in the cytosol. Glycerophosphodiester phosphodiesterase (Glycerophosphoglycerol) (EC 3.1.4.46), no gene assigned.
- H2O + 1-Acyl-sn-glycero-3-phosphoglycerol tetradecanoyl -> H+ + Glycerophosphoglycerol + Myristic acid in the cytosol. Lysophospholipase L1 (2-acylglycerophosphoglycerol, n-C14:0) (periplasm) (EC 3.1.1.5), no gene assigned.
- H2O + 1-Acyl-sn-glycero-3-phosphoglycerol tetradec-7-enoyl -> H+ + Glycerophosphoglycerol + tetradecenoate in the cytosol. Lysophospholipase L1 (2-acylglycerophosphoglycerol, n-C14:1) (periplasm) (EC 3.1.1.5), no gene assigned.
- H2O + 1-Acyl-sn-glycero-3-phosphoglycerol hexadecanoyl -> H+ + Palmitate + Glycerophosphoglycerol in the cytosol. Lysophospholipase L1 (2-acylglycerophosphoglycerol, n-C16:0) (periplasm) (EC 3.1.1.5), no gene assigned.
- H2O + 1-Acyl-sn-glycero-3-phosphoglycerol hexadec-9-enoyl -> H+ + Glycerophosphoglycerol + hexadecenoate in the cytosol. Lysophospholipase L1 (2-acylglycerophosphoglycerol, n-C16:1) (periplasm) (EC 3.1.1.5), no gene assigned.
- H2O + 1-Acyl-sn-glycero-3-phosphoglycerol octadecanoyl -> H+ + ocdca + Glycerophosphoglycerol in the cytosol. Lysophospholipase L1 (2-acylglycerophosphoglycerol, n-C18:0) (periplasm) (EC 3.1.1.5), no gene assigned.
- H2O + 1-Acyl-sn-glycero-3-phosphoglycerol octadec-11-enoyl -> H+ + Glycerophosphoglycerol + octadecenoate in the cytosol. Lysophospholipase L1 (2-acylglycerophosphoglycerol, n-C18:1) (periplasm) (EC 3.1.1.5), no gene assigned.
- H2O + 2-dodecanoyl-sn-glycerol 3-phosphate -> H+ + Glycerol-3-phosphate + ddca in the cytosol. Lysophospholipase L2 (2-acylglycerophosphotidate, n-C12:0) (EC 3.1.1.5), no gene assigned.
- H2O + 2-tetradecanoyl-sn-glycerol 3-phosphate -> H+ + Glycerol-3-phosphate + Myristic acid in the cytosol. Lysophospholipase L2 (2-acylglycerophosphotidate, n-C14:0) (EC 3.1.1.5), no gene assigned.
- H2O + 2-tetradec-7-enoyl-sn-glycerol 3-phosphate -> H+ + Glycerol-3-phosphate + tetradecenoate in the cytosol. Lysophospholipase L2 (2-acylglycerophosphotidate, n-C14:1) (EC 3.1.1.5), no gene assigned.
- H2O + 2-hexadecanoyl-sn-glycerol 3-phosphate -> H+ + Glycerol-3-phosphate + Palmitate in the cytosol. Lysophospholipase L2 (2-acylglycerophosphotidate, n-C16:0) (EC 3.1.1.5), no gene assigned.
- H2O + 2-hexadec-9-enoyl-sn-glycerol 3-phosphate -> H+ + Glycerol-3-phosphate + hexadecenoate in the cytosol. Lysophospholipase L2 (2-acylglycerophosphotidate, n-C16:1) (EC 3.1.1.5), no gene assigned.
- H2O + 2-octadecanoyl-sn-glycerol 3-phosphate -> H+ + Glycerol-3-phosphate + ocdca in the cytosol. Lysophospholipase L2 (2-acylglycerophosphotidate, n-C18:0) (EC 3.1.1.5), no gene assigned.
- H2O + 2-octadec-11-enoyl-sn-glycerol 3-phosphate -> H+ + Glycerol-3-phosphate + octadecenoate in the cytosol. Lysophospholipase L2 (2-acylglycerophosphotidate, n-C18:1) (EC 3.1.1.5), no gene assigned.
- H2O + 2-Acyl-sn-glycero-3-phosphoethanolamine dodecanoyl -> H+ + Glycerophosphoethanolamine + ddca in the cytosol. Lysophospholipase L2 (2-acylglycerophosphoethanolamine, n-C12:0) (EC 3.1.1.5), no gene assigned.
- H2O + 2-Acyl-sn-glycero-3-phosphoethanolamine tetradecanoyl -> H+ + Glycerophosphoethanolamine + Myristic acid in the cytosol. Lysophospholipase L2 (2-acylglycerophosphoethanolamine, n-C14:0) (EC 3.1.1.5), no gene assigned.
- H2O + 2-Acyl-sn-glycero-3-phosphoethanolamine tetradec-7-enoyl -> H+ + Glycerophosphoethanolamine + tetradecenoate in the cytosol. Lysophospholipase L2 (2-acylglycerophosphoethanolamine, n-C14:1) (EC 3.1.1.5), no gene assigned.
- H2O + 2-Acyl-sn-glycero-3-phosphoethanolamine (n-C16:0) -> H+ + Palmitate + Glycerophosphoethanolamine in the cytosol. Lysophospholipase L2 (2-acylglycerophosphoethanolamine, n-C16:0) (EC 3.1.1.5), no gene assigned.
- H2O + 2-Acyl-sn-glycero-3-phosphoethanolamine hexadec-9-enoyl -> H+ + Glycerophosphoethanolamine + hexadecenoate in the cytosol. Lysophospholipase L2 (2-acylglycerophosphoethanolamine, n-C16:1) (EC 3.1.1.5), no gene assigned.
- H2O + 2-Acyl-sn-glycero-3-phosphoethanolamine (n-C18:0) -> H+ + Glycerophosphoethanolamine + ocdca in the cytosol. Lysophospholipase L2 (2-acylglycerophosphoethanolamine, n-C18:0) (EC 3.1.1.5), no gene assigned.
- H2O + 2-Acyl-sn-glycero-3-phosphoethanolamine octadec-11-enoyl -> H+ + Glycerophosphoethanolamine + octadecenoate in the cytosol. Lysophospholipase L2 (2-acylglycerophosphoethanolamine, n-C18:1) (EC 3.1.1.5), no gene assigned.
- H2O + 2-Acyl-sn-glycero-3-phosphoglycerol dodecanoyl -> H+ + ddca + Glycerophosphoglycerol in the cytosol. Lysophospholipase L2 (2-acylglycerophosphoglycerol, n-C12:0) (EC 3.1.1.5), no gene assigned.
- H2O + 2-Acyl-sn-glycero-3-phosphoglycerol tetradecanoyl -> H+ + Glycerophosphoglycerol + Myristic acid in the cytosol. Lysophospholipase L2 (2-acylglycerophosphoglycerol, n-C14:0) (EC 3.1.1.5), no gene assigned.
- H2O + 2-Acyl-sn-glycero-3-phosphoglycerol tetradec-7-enoyl -> H+ + Glycerophosphoglycerol + tetradecenoate in the cytosol. Lysophospholipase L2 (2-acylglycerophosphoglycerol, n-C14:1) (EC 3.1.1.5), no gene assigned.
- H2O + 2-Acyl-sn-glycero-3-phosphoglycerol hexadecanoyl -> H+ + Palmitate + Glycerophosphoglycerol in the cytosol. Lysophospholipase L2 (2-acylglycerophosphoglycerol, n-C16:0) (EC 3.1.1.5), no gene assigned.
- H2O + 2-Acyl-sn-glycero-3-phosphoglycerol hexadec-9-enoyl -> H+ + Glycerophosphoglycerol + hexadecenoate in the cytosol. Lysophospholipase L2 (2-acylglycerophosphoglycerol, n-C16:1) (EC 3.1.1.5), no gene assigned.
- H2O + 2-Acyl-sn-glycero-3-phosphoglycerol octadecanoyl -> H+ + ocdca + Glycerophosphoglycerol in the cytosol. Lysophospholipase L2 (2-acylglycerophosphoglycerol, n-C18:0) (EC 3.1.1.5), no gene assigned.
- H2O + 2-Acyl-sn-glycero-3-phosphoglycerol octadec-11-enoyl -> H+ + Glycerophosphoglycerol + octadecenoate in the cytosol. Lysophospholipase L2 (2-acylglycerophosphoglycerol, n-C18:1) (EC 3.1.1.5), no gene assigned.
- ATP + L-Lysine + H+ + tRNA(Lys) -> PPi + AMP + L-Lysine-tRNA (Lys) in the cytosol. Lysyl-tRNA synthetase (EC 6.1.1.6), no gene assigned.
- H2O + two disacharide linked murein units, pentapeptide crosslinked tetrapeptide (A2pm->D-ala) (middle of chain) <-> Ala-Ala + two disacharide linked murein units, tripeptide crosslinked tetrapeptide (A2pm->D-ala) (middle of chain) in the cytosol. murein L,D-carboxypeptidase (murein5px4p) (periplasm) (EC 3.4.17.13), no gene assigned.
- H2O + two linked disacharide pentapeptide murein units (uncrosslinked, middle of chain) <-> Ala-Ala + two linked disacharide pentapeptide and tripeptide murein units (uncrosslinked, middle of chain) in the cytosol. murein L,D-carboxypeptidase (murein5p5p) (periplasm) (EC 3.4.17.13), no gene assigned.
- H2O + two disacharide linked murein units, pentapeptide corsslinked tripeptide (A2pm->A2pm) (middle of chain) <-> Ala-Ala + two disacharide linked murein units, tripeptide crosslinked tripeptide (A2pm->A2pm) (middle of chain) in the cytosol. murein L,D-carboxypeptidase (murein5px3p) (periplasm) (EC 3.4.17.13), no gene assigned.
- H2O + dIMP -> Phosphate + H+ + Deoxyinosine in the cytosol. 5'-nucleotidase (dIMP) (EC 3.1.3.5), no gene assigned.
- H2O + GTP -> H+ + Guanosine + Triphosphate in the cytosol. Nucleoside triphosphate tripolyhydrolase (EC 3.1.5.1), no gene assigned.
- ATP + Phosphate + H+ <-> ADP + PPi in the cytosol. polyphosphate kinase (EC 2.7.4.1), no gene assigned.
- H2O + UDP-N-acetylglucosamine -> UMP + N-Acetyl-D-glucosamine1-phosphate in the cytosol. UDP-N-acetyl-D-glucosamine pyrophosphohydrolase (periplasm) (EC 3.6.1.45), no gene assigned.
- H2O + N-Acetyl-D-glucosamine1-phosphate -> Phosphate + H+ + N-Acetyl-D-glucosamine in the cytosol. N-acetyl-D-glucosamine 1-phosphatase (periplasm) (EC 3.1.3.10), no gene assigned.
- ATP + N-Acetyl-D-glucosamine <-> ADP + N-Acetyl-D-glucosamine1-phosphate in the cytosol. ATP:N-acetyl-D-glucosamine 1-phosphotransferase (EC 2.7.1.162), no gene assigned.
- H2O + UDP-galactose -> UMP + D-Galactose 1-phosphate in the cytosol. UDPgalactose pyrophosphohydrolase (EC 3.6.1.45), no gene assigned.
- H2O + D-Galactose 1-phosphate -> Phosphate + H+ + Galactose in the cytosol. D-galactose 1-phosphatase (EC 3.1.3.10), no gene assigned.
- H2O + UDPglucuronate -> UMP + D-Glucuronate 1-phosphate in the cytosol. UDP-D-glucuronate pyrophosphohydrolase (periplasm) (EC 3.6.1.45), no gene assigned.
- Amylose <-> Glycogen in the cytosol. 1,4-alpha-glucan branching enzyme (EC 2.4.1.18), no gene assigned.
- Phosphate + H+ + Glycogen <-> Glucose-1-phosphate + glycogen(n-1) in the cytosol. cpd00155 phosphorylase (EC 2.4.1.1), no gene assigned.
- Phosphate + H+ + branching glycogen <-> Glucose-1-phosphate + glycogen(n-1)branch in the cytosol. glycogen phosphorylase (EC 2.4.1.1), no gene assigned.
- ADPglucose + glycogen(n-1) <-> ADP + Glycogen in the cytosol. glycogen synthase (ADPGlc) (EC 2.4.1.21), no gene assigned.
- Glycogen <-> branching glycogen in the cytosol. 1,4-alpha-glucan branching enzyme (glycogen -> bglycogen) (EC 2.4.1.18), no gene assigned.
- UDP-glucose + glycogen(n-1) <-> UDP + Glycogen in the cytosol. glycogen synthase (UDPGlc) (EC 2.4.1.11), no gene assigned.
- NADH + L-Glutamyl 5-phosphate <-> NAD + Phosphate + L-Glutamate5-semialdehyde in the cytosol. glutamate-5-semialdehyde dehydrogenase (EC 1.2.1.41), no gene assigned.
- ATP + CoA + H+ + hexacosanoate -> PPi + AMP + Hexacosanoyl-CoA in the cytosol. fatty-acid--CoA ligase (n-C26:0), peroxisomal (EC 6.2.1.3), no gene assigned.
- ATP + CoA + H+ + tetracosanoate -> PPi + AMP + Lignoceroyl-CoA in the cytosol. fatty-acid--CoA ligase (n-C24:0), peroxisomal (EC 6.2.1.3), no gene assigned.
- H2O + Octadecynoyl-ACP -> H+ + ACP + octadecynoate in the cytosol. fatty-acyl-ACP hydrolase (EC 3.1.2.14), no gene assigned.
- ATP + CoA + H+ + octadecynoate -> PPi + AMP + Octadecynoyl-CoA in the cytosol. fatty-acid--CoA ligase (octadecynoate) (EC 6.2.1.3), no gene assigned.
- H2O + trans-Hexacos-2-enoyl-CoA <-> (S)-3-Hydroxyhexacosyl-CoA in the cytosol. 3-hydroxyacyl-CoA dehydratase (3-hydroxyhexacosyl-CoA), peroxisomal (EC 4.2.1.17), no gene assigned.
- GTP + Mevalonic acid -> GDP + 5-phosphomevalonate in the cytosol. mevalonate kinase (gtp) (EC 2.7.1.36), no gene assigned.
- AIR -> Phosphate + Glycolaldehyde + Toxopyrimidine in the cytosol. 4-amino-5-hydroxymethyl-2-methylpyrimidine synthetase, no gene assigned.
- S-Adenosyl-L-methionine + Cytosine -> S-Adenosyl-homocysteine + H+ + 5-Methylcytosine in the cytosol. cytosine 5-methyltransferase (EC 2.1.1.37), no gene assigned.
- 2,3-Dihydroxy-3-methylvalerate -> H2O + (R)-2-Oxo-3-methylpentanoate in the cytosol. dihydroxy-acid dehydratase (2,3-dihydroxy-3-methylpentanoate) (EC 4.2.1.9), no gene assigned.
- Starch <-> Dextrin in the cytosol. alpha-amylase (EC 3.2.1.1), no gene assigned.
- 2 H2O + Arabinan <-> 3 L-Arabinose in the cytosol. alpha-N-arabinofuranosidase (EC 3.2.1.55), no gene assigned.
- H2O + Phytate -> Phosphate + H+ + Inositol 1,3,4,5,6-pentakisphosphate in the cytosol. 3-phytase (EC 3.1.3.8), no gene assigned.
- H2O + Salicin-6P -> D-glucose-6-phosphate + Saligenin in the cytosol. Salicin 6-phosphate glucohydrolase (EC 3.2.1.86), no gene assigned.
- H2O + 1,4-beta-D-Xylan <-> Xylose in the cytosol. xylan 1,4-beta-xylosidase (EC 3.2.1.37), no gene assigned.
- ATP + CoA + Fatty acid (Iso-C16:1) -> PPi + AMP + Iso-C16:1 CoA in the cytosol. fatty-acid--CoA ligase (Iso-C16:1) (EC 6.2.1.3), no gene assigned.
- ATP + CoA + Fatty acid (Anteiso-C17:1) -> PPi + AMP + Anteiso-C17:1 CoA in the cytosol. fatty-acid--CoA ligase (anteiso-C17:1) (EC 6.2.1.3), no gene assigned.
- ATP + CoA + Fatty acid (Iso-C17:1) -> PPi + AMP + Iso-C17:1 CoA in the cytosol. fatty-acid--CoA ligase (Iso-C17:1) (EC 6.2.1.3), no gene assigned.
- H2O + CMP + H+ -> NH3 + UMP in the cytosol. dCMP deaminase (CMP) (EC 3.5.4.12), no gene assigned.
- NAD + GTP -> NADP + GDP in the cytosol. NAD kinase (GTP) (EC 2.7.1.23), no gene assigned.
- NAD + dGTP -> NADP + dGDP in the cytosol. NAD kinase (dGTP) (EC 2.7.1.23), no gene assigned.
- NAD + TTP -> NADP + dTDP in the cytosol. NAD kinase (dTTP) (EC 2.7.1.23), no gene assigned.
- H2O + ATP + Cbl <-> Phosphate + PPi + Calomide in the cytosol. cob(I)alamin adenosyltransferase (EC 2.5.1.17), no gene assigned.
- H2O + Phosphatidylglycerophosphate -> Phosphate + H+ + Phospatidylglycerol (Ecoli) in the cytosol. Phosphatidylglycerol phosphate phosphatase (Ecoli) (EC 3.1.3.27), no gene assigned.
- 45 CDPglycerol + N-Acetyl-beta-D-mannosaminyl-1,4-N-acetyl-D- glucosaminyldiphosphoundecaprenol -> 45 CMP + Prenol-45n teichoic acid in the cytosol. CDP-glycerol:poly(glycerophosphate) glycerophosphotransferase (EC 2.7.8.12), no gene assigned.
- 45 UDP-glucose + Prenol-45n teichoic acid -> 45 UDP + Prenol-45n teichoic acid-glucose substituted in the cytosol. Poly(glycerol-phosphate) alpha-glucosyltransferase (EC 2.4.1.52), no gene assigned.
- CO2 + Diisoheptadecanoylphosphatidylethanolamine -> 2 H+ + Diisoheptadecanoylphosphatidylserine in the cytosol. isoheptadecanoyl-phosphatidylserine decarboxylase (EC 4.1.1.65), no gene assigned.
- CO2 + Dianteisoheptadecanoylphosphatidylethanolamine -> 2 H+ + Dianteisoheptadecanoylphosphatidylserine in the cytosol. anteisoheptadecanoyl-phosphatidylserine decarboxylase (EC 4.1.1.65), no gene assigned.
- CO2 + Diisotetradecanoylphosphatidylethanolamine -> 2 H+ + Diisotetradecanoylphosphatidylserine in the cytosol. isotetradecanoyl-phosphatidylserine decarboxylase (EC 4.1.1.65), no gene assigned.
- CO2 + Diisopentadecanoylphosphatidylethanolamine -> 2 H+ + Diisopentadecanoylphosphatidylserine in the cytosol. isopentadecanoyl-phosphatidylserine decarboxylase (EC 4.1.1.65), no gene assigned.
- CO2 + Dianteisopentadecanoylphosphatidylethanolamine -> 2 H+ + Dianteisopentadecanoylphosphatidylserine in the cytosol. anteisopentadecanoyl-phosphatidylserine decarboxylase (EC 4.1.1.65), no gene assigned.
- CO2 + Diisohexadecanoylphosphatidylethanolamine -> 2 H+ + Diisohexadecanoylphosphatidylserine in the cytosol. isohexadecanoyl-phosphatidylserine decarboxylase (EC 4.1.1.65), no gene assigned.
- 24 CDPglycerol + Diglucosyl-1,2 dipalmitoylglycerol -> 24 CMP + Palmitoyllipoteichoic acid (n=24), linked, unsubstituted in the cytosol. palmitoyl-lipoteichoic acid synthesis (n=24), linked, unsubstituted (EC 2.7.8.12), no gene assigned.
- 24 UDP-glucose + Palmitoyllipoteichoic acid (n=24), linked, unsubstituted -> 24 UDP + Palmitoyllipoteichoic acid (n=24), linked, glucose substituted in the cytosol. palmitoyl-lipoteichoic acid synthesis (n=24), linked, glucose substituted (EC 2.4.1.52), no gene assigned.
- 24 CDPglycerol + Diglucosyl-1,2 dimyristoylglycerol -> 24 CMP + Myristoyllipoteichoic acid (n=24), linked, unsubstituted in the cytosol. myristoyl-lipoteichoic acid synthesis (n=24), linked, unsubstituted (EC 2.7.8.12), no gene assigned.
- 24 UDP-glucose + Myristoyllipoteichoic acid (n=24), linked, unsubstituted -> 24 UDP + Myristoyllipoteichoic acid (n=24), linked, glucose substituted in the cytosol. myristoyl-lipoteichoic acid synthesis (n=24), linked, glucose substituted (EC 2.4.1.52), no gene assigned.
- 24 CDPglycerol + Diglucosyl-1,2 distearoylglycerol -> 24 CMP + Stearoyllipoteichoic acid (n=24), linked, unsubstituted in the cytosol. stearoyl-lipoteichoic acid synthesis (n=24), linked, unsubstituted (EC 2.7.8.12), no gene assigned.
- 24 UDP-glucose + Stearoyllipoteichoic acid (n=24), linked, unsubstituted -> 24 UDP + Stearoyllipoteichoic acid (n=24), linked, glucose substituted in the cytosol. stearoyl-lipoteichoic acid synthesis (n=24), linked, glucose substituted (EC 2.4.1.52), no gene assigned.
- 24 CDPglycerol + Diglucosyl-1,2 diisoheptadecanoylglycerol -> 24 CMP + Isoheptadecanoyllipoteichoic acid (n=24), linked, unsubstituted in the cytosol. isoheptadecanoyl-lipoteichoic acid synthesis (n=24), linked, unsubstituted (EC 2.7.8.12), no gene assigned.
- 24 UDP-glucose + Isoheptadecanoyllipoteichoic acid (n=24), linked, unsubstituted -> 24 UDP + Isoheptadecanoyllipoteichoic acid (n=24), linked, glucose substituted in the cytosol. isoheptadecanoyl-lipoteichoic acid synthesis (n=24), linked, glucose substituted (EC 2.4.1.52), no gene assigned.
- 24 CDPglycerol + Diglucosyl-1,2 dianteisoheptadecanoylglycerol -> 24 CMP + Anteisoheptadecanoyllipoteichoic acid (n=24), linked, unsubstituted in the cytosol. anteisoheptadecanoyl-lipoteichoic acid synthesis (n=24), linked, unsubstituted (EC 2.7.8.12), no gene assigned.
- 24 UDP-glucose + Anteisoheptadecanoyllipoteichoic acid (n=24), linked, unsubstituted -> 24 UDP + Anteisoheptadecanoyllipoteichoic acid (n=24), linked, glucose substituted in the cytosol. anteisoheptadecanoyl-lipoteichoic acid synthesis (n=24), linked, glucose substituted (EC 2.4.1.52), no gene assigned.
- 24 CDPglycerol + Diglucosyl-1,2 diisotetradecanoylglycerol -> 24 CMP + Isotetradecanoyllipoteichoic acid (n=24), linked, unsubstituted in the cytosol. isotetradecanoyl-lipoteichoic acid synthesis (n=24), linked, unsubstituted (EC 2.7.8.12), no gene assigned.
- 24 UDP-glucose + Isotetradecanoyllipoteichoic acid (n=24), linked, unsubstituted -> 24 UDP + Isotetradecanoyllipoteichoic acid (n=24), linked, glucose substituted in the cytosol. isotetradecanoyl-lipoteichoic acid synthesis (n=24), linked, glucose substituted (EC 2.4.1.52), no gene assigned.
- 24 CDPglycerol + Diglucosyl-1,2 diisopentadecanoylglycerol -> 24 CMP + Isopentadecanoyllipoteichoic acid (n=24), linked, unsubstituted in the cytosol. isopentadecanoyl-lipoteichoic acid synthesis (n=24), linked, unsubstituted (EC 2.7.8.12), no gene assigned.
- 24 UDP-glucose + Isopentadecanoyllipoteichoic acid (n=24), linked, unsubstituted -> 24 UDP + Isopentadecanoyllipoteichoic acid (n=24), linked, glucose substituted in the cytosol. isopentadecanoyl-lipoteichoic acid synthesis (n=24), linked, glucose substituted (EC 2.4.1.52), no gene assigned.
- 24 CDPglycerol + Diglucosyl-1,2 dianteisopentadecanoylglycerol -> 24 CMP + Anteisopentadecanoyllipoteichoic acid (n=24), linked, unsubstituted in the cytosol. anteisopentadecanoyl-lipoteichoic acid synthesis (n=24), linked, unsubstituted (EC 2.7.8.12), no gene assigned.
- 24 UDP-glucose + Anteisopentadecanoyllipoteichoic acid (n=24), linked, unsubstituted -> 24 UDP + Anteisopentadecanoyllipoteichoic acid (n=24), linked, glucose substituted in the cytosol. anteisopentadecanoyl-lipoteichoic acid synthesis (n=24), linked, glucose substituted (EC 2.4.1.52), no gene assigned.
- 24 CDPglycerol + Diglucosyl-1,2 diisohexadecanoylglycerol -> 24 CMP + Isohexadecanoyllipoteichoic acid (n=24), linked, unsubstituted in the cytosol. isohexadecanoyl-lipoteichoic acid synthesis (n=24), linked, unsubstituted (EC 2.7.8.12), no gene assigned.
- 24 UDP-glucose + Isohexadecanoyllipoteichoic acid (n=24), linked, unsubstituted -> 24 UDP + Isohexadecanoyllipoteichoic acid (n=24), linked, glucose substituted in the cytosol. isohexadecanoyl-lipoteichoic acid synthesis (n=24), linked, glucose substituted (EC 2.4.1.52), no gene assigned.
- ATP + CoA + H+ + fa1 -> PPi + AMP + Iso-C14:0 CoA in the cytosol. fatty-acid--CoA ligase (Iso-C14:0) (EC 6.2.1.3), no gene assigned.
- ATP + CoA + H+ + fa4 -> PPi + AMP + Anteiso-C15:0 CoA in the cytosol. fatty-acid--CoA ligase (anteiso-C15:0) (EC 6.2.1.3), no gene assigned.
- ATP + CoA + H+ + fa3 -> PPi + AMP + Iso-C15:0 CoA in the cytosol. fatty-acid--CoA ligase (Iso-C15:0) (EC 6.2.1.3), no gene assigned.
- ATP + CoA + H+ + fa6 -> PPi + AMP + Iso-C16:0 CoA in the cytosol. fatty-acid--CoA ligase (Iso-C16:0) (EC 6.2.1.3), no gene assigned.
- ATP + CoA + H+ + fa12 -> PPi + AMP + Anteiso-C17:0 CoA in the cytosol. fatty-acid--CoA ligase (anteiso-C17:0) (EC 6.2.1.3), no gene assigned.
- ATP + CoA + H+ + fa11 -> PPi + AMP + Iso-C17:0 CoA in the cytosol. fatty-acid--CoA ligase (Iso-C17:0) (EC 6.2.1.3), no gene assigned.
- S-Adenosyl-L-methionine + tRNA guanine -> S-Adenosyl-homocysteine + H+ + tRNA containing N1-methylguanine in the cytosol. S-Adenosyl-L-methionine:tRNA (guanine-N1-)-methyltransferase (EC 2.1.1.31), no gene assigned.
- S-Adenosyl-L-methionine + tRNA guanine -> S-Adenosyl-homocysteine + tRNA containing N7-methylguanine in the cytosol. S-Adenosyl-L-methionine:tRNA (guanine-N7-)-methyltransferase (EC 2.1.1.33), no gene assigned.
- S-Adenosyl-L-methionine + tRNA guanine -> S-Adenosyl-homocysteine + H+ + tRNA containing 2'-O-methylguanosine in the cytosol. S-Adenosyl-L-methionine:tRNA (guanosine-2'-O-)-methyltransferase (EC 2.1.1.34), no gene assigned.
- NAD + 4-(Phosphonooxy)-threonine <-> NADH + CO2 + 3-Amino-2-oxopropyl phosphate in the cytosol. 4-(phosphonooxy)threonine:NAD oxidoreductase (EC 1.1.1.262), no gene assigned.
- Fe2+ + Protoporphyrin <-> Heme + 2 H+ in the cytosol. ferrochelatase, no gene assigned.
- PPi + AICAR <-> PRPP + C04051 in the cytosol. adenine phosphoribosyltransferase (EC 2.4.2.7), no gene assigned.
- H2O + Gly-Cys -> Glycine + L-Cysteine in the cytosol. Gly-Cys aminopeptidase (EC 3.4.11.2), no gene assigned.
- H2O + Gly-Leu -> Glycine + L-Leucine in the cytosol. Gly-Leu aminopeptidase (EC 3.4.11.2), no gene assigned.
- H2O + Gly-Phe -> Glycine + L-Phenylalanine in the cytosol. Gly-Phe aminopeptidase (EC 3.4.11.2), no gene assigned.
- H2O + Gly-Tyr -> Glycine + L-Tyrosine in the cytosol. Gly-Try aminopeptidase (EC 3.4.11.2), no gene assigned.
- H2O + Crotonyl-CoA <-> 3-Hydroxybutyryl-CoA in the cytosol. 3-Hydroxybutyryl-CoA-hydratase, no gene assigned.
- NAD + 3-Hydroxybutyryl-CoA <-> NADH + H+ + Acetoacetyl-CoA in the cytosol. 3-Hydroxybutyryl-CoA-reductase, no gene assigned.
- NADP + H+ + ferrodoxin (reduced form 4:2) <-> NADPH + ferrodoxin (oxidized form 4:2) in the cytosol. ferredoxin-NADP reductase (EC 1.18.1.2), no gene assigned.
- 4-Aminobutanal + 1,3-Propanediamine + FADH2 -> H2O + FAD + Spermidine in the cytosol. Spermidine dehydrogenase, no gene assigned.
- 2 Undecaprenyl-diphospho-N-acetylmuramoyl--N-acetylglucosamine-L-ala-D-glu-meso-2-6-diaminopimeloyl-D-ala-D-ala -> 2 H+ + 2 Bactoprenyl diphosphate + two linked disacharide pentapeptide murein units (uncrosslinked, middle of chain) in the cytosol. Peptidoglycan subunit synthesis, no gene assigned.
- ATP + tRNA uridine + C15812 <-> PPi + AMP + C15811 + tRNA containing s2U in the cytosol. [enzyme]-S-sulfanylcysteine:tRNA-uridine sulfurtransferase(ATP-hydrolysing) (EC 2.8.1.4), no gene assigned.
- H2O + N-Acyl-L-homoserine lactone <-> N-Acyl-L-homoserine in the cytosol. N-acyl-L-homoserine-lactone lactonohydrolase (EC 3.1.1.81), no gene assigned.
- ATP + Protein tyrosine -> ADP + Protein tyrosine phosphate in the cytosol. ATP:[protein]-L-tyrosine O-phosphotransferase (receptor-type) (EC 2.7.10.1, 2.7.10.2, 2.7.12.1, 2.7.12.2), no gene assigned.
- H2O + Protein tyrosine phosphate -> Phosphate + H+ + Protein tyrosine in the cytosol. Protein-tyrosine-phosphate phosphohydrolase (EC 3.1.3.48), no gene assigned.
- NADH + H+ + Aldose -> NAD + Alditol in the cytosol. Alditol:NAD+ 1-oxidoreductase (EC 1.1.1.21), no gene assigned.
- NADP + Alditol <-> NADPH + H+ + Aldose in the cytosol. Alditol:NADP+ 1-oxidoreductase (EC 1.1.1.21), no gene assigned.